One subsystem of Path2Models BMID000000141013, a genome-scale metabolic model of Yersinia pestis bv. Antiqua (strain Antiqua): 4 reactions and 4 genes.
The model assigns no subsystems; reactions are grouped by the KEGG pathway of their KEGG reaction, so a group may be only a fragment of its pathway. Arrows are two-way because the pipeline did not curate directions.

- CoA + 5-methyl-3-oxo-4-hexenoyl-CoA ⇌ acetyl-CoA(4-) + 3-methylbut-2-enoyl-CoA in the intracellular. 3-methylcrotonyl-CoA:acetyl-CoA C-acyltransferase (EC 2.3.1.16), encoded by YPA_2098 or YPA_3437.
- CoA + 7-methyl-3-oxooct-6-enoyl-CoA OK ⇌ acetyl-CoA(4-) + 5-methylhex-4-enoyl-CoA in the intracellular. 7-methyl-3-oxo-6-octenoyl-CoA:acetyl-CoA C-acyltransferase (EC 2.3.1.-, 2.3.1.16), encoded by YPA_2098 or YPA_3437.
- H(+) + NADH(2-) + 5-methyl-3-oxo-4-hexenoyl-CoA ⇌ 3-hydroxy-5-methylhex-4-enoyl-CoA + NAD(+) in the intracellular. 3-hydroxy-5-methylhex-4-enoyl-CoA:NAD+ oxidoreductase (EC 1.1.1.35), encoded by YPA_2097 or YPA_3436.
- H2O + (2E)-5-methylhexa-2,4-dienoyl-CoA ⇌ 3-hydroxy-5-methylhex-4-enoyl-CoA in the intracellular. 3-hydroxy-5-methylhex-4-enoyl-CoA hydro-lyase (EC 4.2.1.-, 4.2.1.17), encoded by YPA_2097 or YPA_3436.

Subsystem: Geraniol degradation